One subsystem of bin3.mdl (vicru93/Community-scale-metabolic-modelling-in-AD), a genome-scale metabolic model of an organism or community that the file does not name: 8 reactions and 2 genes.
The model file names no subsystems; reactions are grouped by the subsystem or pathway that their identifiers have in BiGG, VMH, KEGG or MetaCyc, so a group may be only a fragment of its pathway.

1. L-Alanine:NAD+ oxidoreductase (deaminating), EC 1.4.1.1
   NADH + NH3 + Pyruvate + H+ => H2O + NAD + L-Alanine  (cytosol)

2. L-Glutamate:NADP+ oxidoreductase (deaminating), EC 1.4.1.4, 1.4.1.3
   H2O + NADP + L-Glutamate <=> NADPH + NH3 + 2-Oxoglutarate + H+  (cytosol)
   Genes: bin3.fa_assembly.RAST.CDS.451_mRNA and bin3.fa_assembly.RAST.CDS.451

3. L-Glutamate:NADP+ oxidoreductase (transaminating), EC 1.4.1.13
   NADP + 2 L-Glutamate <=> NADPH + 2-Oxoglutarate + L-Glutamine + H+  (cytosol)
   Genes: bin3.fa_assembly.RAST.CDS.451_mRNA and bin3.fa_assembly.RAST.CDS.451

4. L-glutamate:NAD+ oxidoreductase (transaminating), EC 1.4.1.14
   NADH + 2-Oxoglutarate + L-Glutamine + H+ => NAD + 2 L-Glutamate  (cytosol)

5. L-Aspartate:2-oxoglutarate aminotransferase, EC 2.6.1.1
   L-Glutamate + Oxaloacetate => 2-Oxoglutarate + L-Aspartate  (cytosol)

6. L-Citrulline:L-aspartate ligase (AMP-forming), EC 6.3.4.5
   Citrulline + ATP + L-Aspartate => PPi + AMP + 2 H+ + L-Argininosuccinate  (cytosol)

7. 2-(Nomega-L-arginino)succinate arginine-lyase (fumarate-forming), EC 4.3.2.1
   L-Argininosuccinate => L-Arginine + Fumarate  (cytosol)

8. L-glutamine:D-fructose-6-phosphate isomerase (deaminating), EC 2.6.1.16
   D-fructose-6-phosphate + L-Glutamine => D-Glucosamine phosphate + L-Glutamate  (cytosol)

Subsystem: Alanine, aspartate and glutamate metabolism